Oxford Tomato Core Model (ljs1002/Shameer-et-al-Productivity-potential-of-CAM): ammonia assimilation cycle II
Organism: an organism or community that the file does not name
5 reactions and 13 genes.

1. GLUTAMINESYN-RXN:Glutamate--ammonia ligase (GLUTAMINESYN_RXN_c), EC 6.3.1.2
   0.65 ATP + L-Glutamate + NH3 + 0.35 aATP -> 0.3 aPi + 0.5 aADP + L-Glutamine + 0.55 H+ + 0.5 ADP + 0.7 Pi  (cytoplasm)
   Genes: (SOLYC10G083830.1) or (SOLYC04G014510.2) or (SOLYC11G011380.1) or (SOLYC01G080280.2) or (SOLYC12G041870.1) or (SOLYC10G083850.1) or (SOLYC05G051250.2) or (SOLYC01G056450.1) or (SOLYC10G083550.1) or (SOLYC06G011330.1)

2. GLUTAMINESYN-RXN:Glutamate--ammonia ligase (GLUTAMINESYN_RXN_m), EC 6.3.1.2
   0.9 ATP + L-Glutamate + NH3 + 0.1 aATP -> Pi + 0.8 ADP + L-Glutamine + 0.9 H+ + 0.2 aADP  (mitochondrion)
   Genes: (SOLYC10G083830.1) or (SOLYC04G014510.2) or (SOLYC11G011380.1) or (SOLYC01G080280.2) or (SOLYC12G041870.1) or (SOLYC10G083850.1) or (SOLYC05G051250.2) or (SOLYC01G056450.1) or (SOLYC10G083550.1) or (SOLYC06G011330.1)

3. GLUTAMATE-SYNTHASE-FERREDOXIN-RXN:Glutamate synthase (ferredoxin) (GLUTAMATE_SYNTHASE_FERREDOXIN_RXN_p), EC 1.4.7.1
   2 Reduced_ferredoxins + 2-KETOGLUTARATE + 2 H+ + L-Glutamine -> 2 L-Glutamate + 2 Oxidized_ferredoxins  (plastid)
   Genes: SOLYC03G063560.2

4. GLUTAMINESYN-RXN:Glutamate--ammonia ligase (GLUTAMINESYN_RXN_p), EC 6.3.1.2
   0.1 aATP + L-Glutamate + 0.9 ATP + NH3 -> 0.8 ADP + 0.2 aADP + 0.9 H+ + Pi + L-Glutamine  (plastid)
   Genes: (SOLYC10G083830.1) or (SOLYC04G014510.2) or (SOLYC11G011380.1) or (SOLYC01G080280.2) or (SOLYC12G041870.1) or (SOLYC10G083850.1) or (SOLYC05G051250.2) or (SOLYC01G056450.1) or (SOLYC10G083550.1) or (SOLYC06G011330.1)

5. GLUTAMATE-SYNTHASE-NADH-RXN:NIL (GLUTAMATE_SYNTHASE_NADH_RXN_p), EC 1.4.1.14
   2-KETOGLUTARATE + L-Glutamine + H+ + NADH -> NAD + 2 L-Glutamate  (plastid)
   Genes: (SOLYC03G083440.2) or (SOLYC08G044270.2)